Metabolic pathways - Heyndrickxia oleronia (part 3 of 8)
KEGG pathway bou01100
Organism: Heyndrickxia oleronia (Prokaryotes > Bacteria > Bacilli > Heyndrickxia)
Derived from the reference map by orthology, which does not show that the pathway is active here.

## UDP-MurNAc biosynthesis, Fru-6P => UDP-MurNAc (module M00995, complete in this genome)
5. UDP-N-acetyl-alpha-D-glucosamine <=> UDP-N-acetyl-3-(1-carboxyvinyl)-D-glucosamine. Phosphoenolpyruvate + UDP-N-acetyl-alpha-D-glucosamine <=> UDP-N-acetyl-3-(1-carboxyvinyl)-D-glucosamine + Orthophosphate (R00660, EC 2.5.1.7). Catalysed by UDP-N-acetylglucosamine 1-carboxyvinyltransferase: murA (I5818_24425), I5818_24590.
6. UDP-N-acetyl-3-(1-carboxyvinyl)-D-glucosamine <=> UDP-N-acetylmuramate. UDP-N-acetylmuramate + NAD+ <=> UDP-N-acetyl-3-(1-carboxyvinyl)-D-glucosamine + NADH + H+ (R03191, EC 1.3.1.98). Catalysed by UDP-N-acetylmuramate dehydrogenase: murB (I5818_02230). Alternatively: UDP-N-acetylmuramate + NADP+ <=> UDP-N-acetyl-3-(1-carboxyvinyl)-D-glucosamine + NADPH + H+ (R03192, EC 1.3.1.98). Catalysed by UDP-N-acetylmuramate dehydrogenase: murB.

## Pyrimidine degradation, uracil => beta-alanine, thymine => 3-aminoisobutanoate (module M00046, complete in this genome)
1. Uracil <=> 5,6-Dihydrouracil. 5,6-Dihydrouracil + NAD+ <=> Uracil + NADH + H+ (R00977, EC 1.3.1.1). Catalysed by dihydropyrimidine dehydrogenase (NAD+) subunit PreT: I5818_13115; dihydropyrimidine dehydrogenase (NAD+) subunit PreA: preA (I5818_13110).
2. 5,6-Dihydrouracil <=> 3-Ureidopropionate. 5,6-Dihydrouracil + H2O <=> 3-Ureidopropionate (R02269, EC 3.5.2.2). Catalysed by dihydropyrimidinase: hydA (I5818_13075).
3. 3-Ureidopropionate <=> beta-Alanine. 3-Ureidopropionate + H2O <=> beta-Alanine + CO2 + Ammonia (R00905, EC 3.5.1.6). Catalysed by beta-ureidopropionase: I5818_13120.
4. New starting compound: Thymine <=> (R)-5,6-Dihydrothymine. (R)-5,6-Dihydrothymine + NAD+ <=> Thymine + NADH + H+ (R11026, EC 1.3.1.1). Catalysed by dihydropyrimidine dehydrogenase (NAD+) subunit PreT: I5818_13115; dihydropyrimidine dehydrogenase (NAD+) subunit PreA: preA.
5. (R)-5,6-Dihydrothymine <=> (R)-3-Ureidoisobutyrate. (R)-5,6-Dihydrothymine + H2O <=> (R)-3-Ureidoisobutyrate (R03055, EC 3.5.2.2). Catalysed by dihydropyrimidinase: hydA.
6. (R)-3-Ureidoisobutyrate <=> (R)-3-Amino-2-methylpropanoate. (R)-3-Ureidoisobutyrate + H2O <=> (R)-3-Amino-2-methylpropanoate + CO2 + Ammonia (R04666, EC 3.5.1.6). Catalysed by beta-ureidopropionase: I5818_13120.

## Glyoxylate cycle (module M00012, complete in this genome)
1. Acetyl-CoA + Oxaloacetate <=> Citrate. Reaction R00351 (I5818_02145, citZ), as in step 1 of module M00009.
2. Citrate <=> cis-Aconitate. Reaction R01325 (acnA), as in step 2 of module M00009.
3. cis-Aconitate <=> Isocitrate. Reaction R01900 (acnA), as in step 2 of module M00009.
4. Isocitrate <=> Glyoxylate. Isocitrate <=> Succinate + Glyoxylate (R00479, EC 4.1.3.1). Catalysed by isocitrate/methylisocitrate lyase: aceA.
5. Acetyl-CoA + Glyoxylate <=> (S)-Malate. (S)-Malate + CoA <=> Acetyl-CoA + H2O + Glyoxylate (R00472, EC 2.3.3.9). Catalysed by malate synthase: I5818_03660.
6. (S)-Malate <=> Oxaloacetate. Reaction R00342 (mdh), as in step 10 of module M00009.

## Cysteine biosynthesis, methionine => cysteine (module M00609, complete in this genome)
1. L-Methionine <=> S-Adenosyl-L-methionine. Orthophosphate + Diphosphate + S-Adenosyl-L-methionine <=> ATP + L-Methionine + H2O (R00177, EC 2.5.1.6). Catalysed by S-adenosylmethionine synthetase: I5818_07715, I5818_23455.
2. S-Adenosyl-L-methionine <=> S-Adenosyl-L-homocysteine (R10404, EC 2.1.1.-). Catalysed by putative AdoMet-dependent methyltransferase: I5818_02710, I5818_21630.
3. S-Adenosyl-L-homocysteine <=> S-Ribosyl-L-homocysteine. S-Adenosyl-L-homocysteine + H2O <=> S-Ribosyl-L-homocysteine + Adenine (R00194, EC 3.2.2.9). Catalysed by adenosylhomocysteine nucleosidase: mtnN (I5818_09015).
4. S-Ribosyl-L-homocysteine <=> L-Homocysteine. S-Ribosyl-L-homocysteine <=> (S)-4,5-Dihydroxypentane-2,3-dione + L-Homocysteine (R01291, EC 4.4.1.21). Catalysed by S-ribosylhomocysteine lyase: I5818_21625.
5. L-Homocysteine <=> L-Cystathionine. O-Acetyl-L-serine + L-Homocysteine <=> L-Cystathionine + Acetate (R10305, EC 2.5.1.134). Catalysed by cystathionine beta-synthase (O-acetyl-L-serine): I5818_21620.
6. L-Cystathionine <=> L-Cysteine. L-Cystathionine + H2O <=> L-Cysteine + Ammonia + 2-Oxobutanoate (R01001, EC 4.4.1.1). Catalysed by cystathionine gamma-lyase / homocysteine desulfhydrase: I5818_21615.

## Pyrimidine deoxyribonucleotide biosynthesis, UDP => dTTP (module M00938, complete in this genome)
1. UDP <=> dUDP. Reaction R02018 (nrdE, I5818_09565, I5818_11150, nrdF, I5818_11145, I5818_14120), as in step 7 of module M00053.
2. dUDP <=> dUTP. Reaction R02331 (ndk), as in step 8 of module M00053.
3. dUTP <=> dUMP. dUTP + H2O <=> dUMP + Diphosphate (R02100, EC 3.6.1.23). Catalysed by dUTP diphosphatase: I5818_03755.
4. dUMP <=> dTMP. dUMP + 5,10-Methylenetetrahydrofolate <=> Dihydrofolate + dTMP (R02101, EC 2.1.1.45). Catalysed by thymidylate synthase: I5818_10835.
5. dTMP <=> dTDP. ATP + dTMP <=> ADP + dTDP (R02094, EC 2.7.4.9). Catalysed by dTMP kinase: I5818_00185.
6. dTDP <=> dTTP. ATP + dTDP <=> ADP + dTTP (R02093, EC 2.7.4.6). Catalysed by nucleoside-diphosphate kinase: ndk.

## Ornithine biosynthesis, glutamate => ornithine (module M00028, complete in this genome)
1. L-Glutamate <=> N-Acetyl-L-glutamate. Acetyl-CoA + L-Glutamate <=> CoA + N-Acetyl-L-glutamate (R00259, EC 2.3.1.1). Catalysed by glutamate N-acetyltransferase / amino-acid N-acetyltransferase: argJ (I5818_14995).
2. N-Acetyl-L-glutamate <=> N-Acetyl-L-glutamate 5-phosphate. ATP + N-Acetyl-L-glutamate <=> ADP + N-Acetyl-L-glutamate 5-phosphate (R02649, EC 2.7.2.8). Catalysed by acetylglutamate kinase: argB (I5818_14990).
3. N-Acetyl-L-glutamate 5-phosphate <=> N-Acetyl-L-glutamate 5-semialdehyde. N-Acetyl-L-glutamate 5-semialdehyde + Orthophosphate + NADP+ <=> N-Acetyl-L-glutamate 5-phosphate + NADPH + H+ (R03443, EC 1.2.1.38). Catalysed by N-acetyl-gamma-glutamyl-phosphate reductase: I5818_15000.
4. N-Acetyl-L-glutamate 5-semialdehyde <=> N-Acetylornithine. N-Acetylornithine + 2-Oxoglutarate <=> N-Acetyl-L-glutamate 5-semialdehyde + L-Glutamate (R02283, EC 2.6.1.11). Catalysed by acetylornithine/N-succinyldiaminopimelate aminotransferase: I5818_14985.
5. N-Acetylornithine <=> L-Ornithine. N-Acetylornithine + L-Glutamate <=> L-Ornithine + N-Acetyl-L-glutamate (R02282, EC 2.3.1.35). Catalysed by glutamate N-acetyltransferase / amino-acid N-acetyltransferase: argJ.

## Guanine ribonucleotide biosynthesis, IMP => GDP,GTP (module M00050, complete in this genome)
1. IMP <=> Xanthosine 5'-phosphate. IMP + NAD+ + H2O <=> Xanthosine 5'-phosphate + NADH + H+ (R01130, EC 1.1.1.205). Catalysed by IMP dehydrogenase: guaB (I5818_00075).
2. Xanthosine 5'-phosphate <=> GMP. ATP + Xanthosine 5'-phosphate + Ammonia <=> AMP + Diphosphate + GMP (R01230, EC 6.3.5.2). Catalysed by GMP synthase (glutamine-hydrolysing): guaA (I5818_23875). Alternatively: ATP + Xanthosine 5'-phosphate + L-Glutamine + H2O <=> AMP + Diphosphate + GMP + L-Glutamate (R01231, EC 6.3.5.2). Catalysed by GMP synthase (glutamine-hydrolysing): guaA.
3. GMP <=> GDP. ATP + GMP <=> ADP + GDP (R00332, EC 2.7.4.8). Catalysed by guanylate kinase: gmk (I5818_16085).
4. GDP <=> GTP. ATP + GDP <=> ADP + GTP (R00330, EC 2.7.4.6). Catalysed by nucleoside-diphosphate kinase: ndk.

## Pyrimidine ribonucleotide biosynthesis, UMP => UDP/UTP,CDP/CTP (module M00052, complete in this genome)
1. UMP <=> UDP. ATP + UMP <=> ADP + UDP (R00158, EC 2.7.4.22). Catalysed by uridylate kinase: I5818_15655.
2. UDP <=> UTP. ATP + UDP <=> ADP + UTP (R00156, EC 2.7.4.6). Catalysed by nucleoside-diphosphate kinase: ndk.
3. UTP <=> CTP. ATP + UTP + Ammonia <=> ADP + Orthophosphate + CTP (R00571, EC 6.3.4.2). Catalysed by CTP synthase: I5818_24620. Alternatively: ATP + UTP + L-Glutamine + H2O <=> ADP + Orthophosphate + CTP + L-Glutamate (R00573, EC 6.3.4.2). Catalysed by CTP synthase: I5818_24620.
4. CTP <=> CDP. ATP + CDP <=> ADP + CTP (R00570, EC 2.7.4.6). Catalysed by nucleoside-diphosphate kinase: ndk.

## Pantothenate biosynthesis, valine/L-aspartate => pantothenate (module M00119, complete in this genome)
1. L-Valine <=> 3-Methyl-2-oxobutanoic acid. Reaction R01214 (ilvE, I5818_22610), as in step 5 of module M00019.
2. 3-Methyl-2-oxobutanoic acid <=> 2-Dehydropantoate. 5,10-Methylenetetrahydrofolate + 3-Methyl-2-oxobutanoic acid + H2O <=> Tetrahydrofolate + 2-Dehydropantoate (R01226, EC 2.1.2.11). Catalysed by 3-methyl-2-oxobutanoate hydroxymethyltransferase: panB (I5818_10495).
3. 2-Dehydropantoate <=> (R)-Pantoate. (R)-Pantoate + NADP+ <=> 2-Dehydropantoate + NADPH + H+ (R02472, EC 1.1.1.169). Catalysed by 2-dehydropantoate 2-reductase: I5818_05540, I5818_14260, I5818_16325.
4. New starting compound: L-Aspartate <=> beta-Alanine. L-Aspartate <=> beta-Alanine + CO2 (R00489, EC 4.1.1.11). Catalysed by aspartate 1-decarboxylase: panD (I5818_10505).
5. (R)-Pantoate + beta-Alanine <=> Pantothenate. ATP + (R)-Pantoate + beta-Alanine <=> AMP + Diphosphate + Pantothenate (R02473, EC 6.3.2.1). Catalysed by pantoate--beta-alanine ligase: I5818_10500.

## Coenzyme A biosynthesis, pantothenate => CoA (module M00120, complete in this genome)
1. Pantothenate <=> D-4'-Phosphopantothenate. ATP + Pantothenate <=> ADP + D-4'-Phosphopantothenate (R03018, EC 2.7.1.33). Catalysed by type III pantothenate kinase: I5818_00400.
2. D-4'-Phosphopantothenate <=> (R)-4'-Phosphopantothenoyl-L-cysteine. CTP + D-4'-Phosphopantothenate + L-Cysteine <=> CMP + Diphosphate + (R)-4'-Phosphopantothenoyl-L-cysteine (R04231, EC 6.3.2.5). Catalysed by phosphopantothenoylcysteine decarboxylase / phosphopantothenate---cysteine ligase: coaBC (I5818_16075).
3. (R)-4'-Phosphopantothenoyl-L-cysteine <=> Pantetheine 4'-phosphate. (R)-4'-Phosphopantothenoyl-L-cysteine <=> Pantetheine 4'-phosphate + CO2 (R03269, EC 4.1.1.36). Catalysed by phosphopantothenoylcysteine decarboxylase / phosphopantothenate---cysteine ligase: coaBC.
4. Pantetheine 4'-phosphate <=> Dephospho-CoA. ATP + Pantetheine 4'-phosphate <=> Diphosphate + Dephospho-CoA (R03035, EC 2.7.7.3). Catalysed by pantetheine-phosphate adenylyltransferase: coaD (I5818_16395).
5. Dephospho-CoA <=> CoA. ATP + Dephospho-CoA <=> ADP + CoA (R00130, EC 2.7.1.24). Catalysed by dephospho-CoA kinase: I5818_08295.

## Molybdenum cofactor biosynthesis, GTP => molybdenum cofactor (module M00880, complete in this genome)
1. GTP <=> (8S)-3',8-Cyclo-7,8-dihydroguanosine 5'-triphosphate. GTP + S-Adenosyl-L-methionine + Reduced acceptor <=> (8S)-3',8-Cyclo-7,8-dihydroguanosine 5'-triphosphate + 5'-Deoxyadenosine + L-Methionine + Acceptor (R09394, EC 4.1.99.22). Catalysed by GTP 3',8-cyclase: moaA (I5818_11270).
2. (8S)-3',8-Cyclo-7,8-dihydroguanosine 5'-triphosphate <=> Precursor Z. (8S)-3',8-Cyclo-7,8-dihydroguanosine 5'-triphosphate + H2O <=> Precursor Z + Diphosphate (R11372, EC 4.6.1.17). Catalysed by cyclic pyranopterin monophosphate synthase: moaC (I5818_24050).
3. Precursor Z <=> Molybdopterin. Precursor Z + 2 Thiocarboxy-[sulfur-carrier protein] <=> Molybdopterin + 2 Sulfur-carrier protein (R09395, EC 2.8.1.12). Catalysed by molybdopterin synthase catalytic subunit: I5818_24785.
4. Molybdopterin <=> Adenylated molybdopterin. ATP + Molybdopterin <=> Diphosphate + Adenylated molybdopterin (R09726, EC 2.7.7.75). Catalysed by molybdopterin adenylyltransferase: I5818_08165.
5. Adenylated molybdopterin <=> Molybdoenzyme molybdenum cofactor. Adenylated molybdopterin + Molybdate <=> Molybdoenzyme molybdenum cofactor + AMP + H2O (R09735, EC 2.10.1.1). Catalysed by molybdopterin molybdotransferase: I5818_11275.

## Adenine ribonucleotide biosynthesis, IMP => ADP,ATP (module M00049, complete in this genome)
1. IMP <=> N6-(1,2-Dicarboxyethyl)-AMP. GTP + IMP + L-Aspartate <=> GDP + Orthophosphate + N6-(1,2-Dicarboxyethyl)-AMP (R01135, EC 6.3.4.4). Catalysed by adenylosuccinate synthase: I5818_25805.
2. N6-(1,2-Dicarboxyethyl)-AMP <=> AMP. N6-(1,2-Dicarboxyethyl)-AMP <=> Fumarate + AMP (R01083, EC 4.3.2.2). Catalysed by adenylosuccinate lyase: purB.
3. AMP <=> ADP. ATP + AMP <=> 2 ADP (R00127, EC 2.7.4.3). Catalysed by adenylate kinase: I5818_00780.
4. ADP <=> ATP. ATP + NDP <=> ADP + Nucleoside triphosphate (R00331, EC 2.7.4.6). Catalysed by nucleoside-diphosphate kinase: ndk.

## Polyamine biosynthesis, arginine => agmatine => putrescine => spermidine (module M00133, complete in this genome)
1. L-Arginine <=> Agmatine. L-Arginine <=> Agmatine + CO2 (R00566, EC 4.1.1.19). Catalysed by arginine decarboxylase: I5818_16570.
2. Agmatine <=> Putrescine. Agmatine + H2O <=> Putrescine + Urea (R01157, EC 3.5.3.11). Catalysed by agmatinase: speB (I5818_24685).
3. New starting compound: S-Adenosyl-L-methionine <=> S-Adenosylmethioninamine. S-Adenosyl-L-methionine + H+ <=> S-Adenosylmethioninamine + CO2 (R00178, EC 4.1.1.50). Catalysed by S-adenosylmethionine decarboxylase: speD (I5818_06830), I5818_08305.
4. S-Adenosylmethioninamine + Putrescine <=> Spermidine. S-Adenosylmethioninamine + Putrescine <=> 5'-Methylthioadenosine + Spermidine (R01920, EC 2.5.1.16). Catalysed by spermidine synthase: speE (I5818_24690).

## C1-unit interconversion, prokaryotes (module M00140, complete in this genome)
1. Tetrahydrofolate <=> 5,10-Methylenetetrahydrofolate. 5,10-Methylenetetrahydrofolate + Glycine + H2O <=> Tetrahydrofolate + L-Serine (R00945, EC 2.1.2.1). Catalysed by glycine hydroxymethyltransferase: I5818_24500.
2. 5,10-Methylenetetrahydrofolate <=> 5,10-Methenyltetrahydrofolate. 5,10-Methylenetetrahydrofolate + NADP+ <=> 5,10-Methenyltetrahydrofolate + NADPH (R01220, EC 1.5.1.5). Catalysed by methylenetetrahydrofolate dehydrogenase (NADP+) / methenyltetrahydrofolate cyclohydrolase: I5818_05690.
3. 5,10-Methenyltetrahydrofolate <=> 10-Formyltetrahydrofolate. 5,10-Methenyltetrahydrofolate + H2O <=> 10-Formyltetrahydrofolate + H+ (R01655, EC 3.5.4.9). Catalysed by methylenetetrahydrofolate dehydrogenase (NADP+) / methenyltetrahydrofolate cyclohydrolase: I5818_05690.
4. 10-Formyltetrahydrofolate <=> Tetrahydrofolate. Tetrahydrofolate + Formate + ATP <=> ADP + Orthophosphate + 10-Formyltetrahydrofolate (R00943, EC 6.3.4.3). Catalysed by formate--tetrahydrofolate ligase: I5818_10765.

## Histidine degradation, histidine => N-formiminoglutamate => glutamate (module M00045, complete in this genome)
1. L-Histidine <=> Urocanate. L-Histidine <=> Urocanate + Ammonia (R01168, EC 4.3.1.3). Catalysed by histidine ammonia-lyase: hutH (I5818_21560).
2. Urocanate <=> 4-Imidazolone-5-propanoate. 4-Imidazolone-5-propanoate <=> Urocanate + H2O (R02914, EC 4.2.1.49). Catalysed by urocanate hydratase: hutU (I5818_12655).
3. 4-Imidazolone-5-propanoate <=> N-Formimino-L-glutamate. 4-Imidazolone-5-propanoate + H2O <=> N-Formimino-L-glutamate (R02288, EC 3.5.2.7). Catalysed by imidazolonepropionase: I5818_12650.
4. N-Formimino-L-glutamate <=> N-Formyl-L-glutamate. Reaction R02286. No gene is listed for this step.
5. N-Formyl-L-glutamate <=> L-Glutamate. Reaction R00525. No gene is listed for this step.
Alternative to steps 4-5: N-Formimino-L-glutamate <=> L-Glutamate. N-Formimino-L-glutamate + H2O <=> L-Glutamate + Formamide (R02285, EC 3.5.3.8). Catalysed by formiminoglutamase: hutG (I5818_04860).

## Glycine cleavage system (module M00621, complete in this genome)
1. Glycine + Lipoylprotein <=> [Protein]-S8-aminomethyldihydrolipoyllysine + CO2 (R03425, EC 1.4.4.2). Catalysed by glycine cleavage system P protein (glycine dehydrogenase) subunit 1: gcvPA (I5818_05455), gcvPA (I5818_09550); glycine cleavage system P protein (glycine dehydrogenase) subunit 2: gcvPB (I5818_05460), gcvPB (I5818_09555).
2. [Protein]-S8-aminomethyldihydrolipoyllysine + Tetrahydrofolate <=> Dihydrolipoylprotein + 5,10-Methylenetetrahydrofolate + Ammonia (R04125, EC 2.1.2.10). Catalysed by glycine cleavage system T protein (aminomethyltransferase): gcvT (I5818_09545).
3. Dihydrolipoylprotein <=> Lipoylprotein. Dihydrolipoylprotein + NAD+ <=> Lipoylprotein + NADH + H+ (R03815, EC 1.8.1.4). Catalysed by dihydrolipoyl dehydrogenase: lpdA, I5818_18745.
4. From the substrate of step 2: Glycine + Tetrahydrofolate <=> Ammonia + 5,10-Methylenetetrahydrofolate. Glycine + Tetrahydrofolate + NAD+ <=> 5,10-Methylenetetrahydrofolate + Ammonia + CO2 + NADH + H+ (R01221, EC 1.4.1.27). Catalysed by glycine cleavage system P protein (glycine dehydrogenase) subunit 1: gcvPA; glycine cleavage system P protein (glycine dehydrogenase) subunit 2: gcvPB; dihydrolipoyl dehydrogenase: lpdA, I5818_18745; glycine cleavage system T protein (aminomethyltransferase): gcvT; glycine cleavage system H protein: gcvH (I5818_07025).

## Galactose degradation, Leloir pathway, galactose => alpha-D-glucose-1P (module M00632, complete in this genome)
1. D-Galactose <=> alpha-D-Galactose (R10619, EC 5.1.3.3). Catalysed by aldose 1-epimerase: I5818_12355.
2. alpha-D-Galactose <=> alpha-D-Galactose 1-phosphate. ATP + alpha-D-Galactose <=> ADP + alpha-D-Galactose 1-phosphate (R01092, EC 2.7.1.6). Catalysed by galactokinase: I5818_12340.
3. alpha-D-Galactose 1-phosphate + UDP-glucose <=> UDP-alpha-D-galactose + D-Glucose 1-phosphate. UDP-glucose + alpha-D-Galactose 1-phosphate <=> D-Glucose 1-phosphate + UDP-alpha-D-galactose (R00955, EC 2.7.7.12). Catalysed by UDPglucose--hexose-1-phosphate uridylyltransferase: galT (I5818_12350).
4. UDP-alpha-D-galactose <=> UDP-glucose. UDP-glucose <=> UDP-alpha-D-galactose (R00291, EC 5.1.3.2). Catalysed by UDP-glucose 4-epimerase: galE (I5818_12345), galE (I5818_12915), I5818_17215.

## Leucine biosynthesis, 2-oxoisovalerate => 2-oxoisocaproate (module M00432, complete in this genome)
1. 3-Methyl-2-oxobutanoic acid + Acetyl-CoA <=> alpha-Isopropylmalate. alpha-Isopropylmalate + CoA <=> Acetyl-CoA + 3-Methyl-2-oxobutanoic acid + H2O (R01213, EC 2.3.3.13). Catalysed by 2-isopropylmalate synthase: I5818_19950.
2. alpha-Isopropylmalate => (2R,3S)-3-Isopropylmalate. alpha-Isopropylmalate <=> 2-Isopropylmaleate + H2O (R03968, EC 4.2.1.33). Catalysed by 3-isopropylmalate/(R)-2-methylmalate dehydratase large subunit: leuC (I5818_19940); 3-isopropylmalate/(R)-2-methylmalate dehydratase small subunit: leuD (I5818_19935). Then: (2R,3S)-3-Isopropylmalate <=> 2-Isopropylmaleate + H2O (R04001, EC 4.2.1.33). Catalysed by 3-isopropylmalate/(R)-2-methylmalate dehydratase large subunit: leuC; 3-isopropylmalate/(R)-2-methylmalate dehydratase small subunit: leuD.
3. (2R,3S)-3-Isopropylmalate <=> 4-Methyl-2-oxopentanoate. (2R,3S)-3-Isopropylmalate + NAD+ <=> (2S)-2-Isopropyl-3-oxosuccinate + NADH + H+ (R04426, EC 1.1.1.85). Catalysed by 3-isopropylmalate dehydrogenase: leuB (I5818_19945). Then: 4-Methyl-2-oxopentanoate + CO2 <=> (2S)-2-Isopropyl-3-oxosuccinate (R01652). Non-enzymatic.

## Fatty acid biosynthesis, initiation (module M00082, complete in this genome)
1. Acetyl-CoA <=> Malonyl-CoA. ATP + Acetyl-CoA + HCO3- <=> ADP + Orthophosphate + Malonyl-CoA (R00742, EC 6.4.1.2). Catalysed by acetyl-CoA carboxylase, biotin carboxylase subunit: accC (I5818_09655), I5818_16340; acetyl-CoA carboxylase carboxyl transferase subunit alpha: accA (I5818_08230); acetyl-CoA carboxylase carboxyl transferase subunit beta: I5818_08225; acetyl-CoA carboxylase biotin carboxyl carrier protein: accB (I5818_09650), I5818_16335.
2. Malonyl-CoA <=> Malonyl-[acyl-carrier protein]. Malonyl-CoA + Acyl-carrier protein <=> CoA + Malonyl-[acyl-carrier protein] (R01626, EC 2.3.1.39). Catalysed by [acyl-carrier-protein] S-malonyltransferase: fabD (I5818_15980).
3. From the substrate of step 1: Acetyl-CoA <=> Acetyl-[acyl-carrier protein]. Reaction R01624. No gene is listed for this step.
4. Acetyl-[acyl-carrier protein] + Malonyl-[acyl-carrier protein] <=> Acetoacetyl-[acp]. Reaction R04355 (fabF), as in step 1 of module M00083.
Alternative to steps 3-4: Acetyl-CoA + Malonyl-[acyl-carrier protein] <=> Acetoacetyl-[acp]. Acetyl-CoA + Malonyl-[acyl-carrier protein] <=> Acetoacetyl-[acp] + CoA + CO2 (R10707, EC 2.3.1.180). Catalysed by 3-oxoacyl-[acyl-carrier-protein] synthase III: I5818_01770, I5818_04930, I5818_17400, I5818_19465, I5818_21295.

## UDP-L-FucNAc biosynthesis, UDP-GlcNAc => UDP-L-FucNAc (module M00923, complete in this genome)
1. UDP-N-acetyl-alpha-D-glucosamine <=> UDP-2-acetamido-2,6-dideoxy-beta-L-arabino-hexos-4-ulose. UDP-N-acetyl-alpha-D-glucosamine <=> UDP-2-acetamido-2,6-dideoxy-beta-L-arabino-hexos-4-ulose + H2O (R09697, EC 4.2.1.115). Catalysed by UDP-N-acetylglucosamine 4,6-dehydratase: I5818_12880.
2. UDP-2-acetamido-2,6-dideoxy-beta-L-arabino-hexos-4-ulose <=> UDP-2-acetamido-2,6-dideoxy-beta-L-lyxo-4-hexulose (R12553, EC 1.1.1.367). Catalysed by UDP-2-acetamido-2,6-beta-L-arabino-hexul-4-ose reductase: I5818_12875.
3. UDP-2-acetamido-2,6-dideoxy-beta-L-lyxo-4-hexulose <=> UDP-2-acetamido-2,6-dideoxy-beta-L-talose. UDP-2-acetamido-2,6-dideoxy-beta-L-lyxo-4-hexulose + NADPH + H+ <=> UDP-2-acetamido-2,6-dideoxy-beta-L-talose + NADP+ (R12552, EC 1.1.1.367). Catalysed by UDP-2-acetamido-2,6-beta-L-arabino-hexul-4-ose reductase: I5818_12875.
4. UDP-2-acetamido-2,6-dideoxy-beta-L-talose <=> UDP-N-acetyl-beta-L-fucosamine (R10676, EC 5.1.3.28). Catalysed by UDP-N-acetyl-L-fucosamine synthase: wecB (I5818_12870).

## Proline metabolism (module M00972, complete in this genome)
1. L-Ornithine <=> L-Glutamate 5-semialdehyde. L-Ornithine + 2-Oxoglutarate <=> L-Glutamate 5-semialdehyde + L-Glutamate (R00667, EC 2.6.1.13). Catalysed by ornithine--oxo-acid transaminase: I5818_07380.
2. L-Glutamate 5-semialdehyde <=> (S)-1-Pyrroline-5-carboxylate. L-Glutamate 5-semialdehyde <=> (S)-1-Pyrroline-5-carboxylate + H2O (R03314). Non-enzymatic.
3. (S)-1-Pyrroline-5-carboxylate <=> L-Proline. L-Proline + NAD+ <=> (S)-1-Pyrroline-5-carboxylate + NADH + H+ (R01248, EC 1.5.1.2). Catalysed by pyrroline-5-carboxylate reductase: proC (I5818_09850), proC (I5818_12730). Alternatively: L-Proline + NADP+ <=> (S)-1-Pyrroline-5-carboxylate + NADPH + H+ (R01251, EC 1.5.1.2). Catalysed by pyrroline-5-carboxylate reductase: proC.
4. L-Proline <=> (S)-1-Pyrroline-5-carboxylate. L-Proline + Quinone <=> (S)-1-Pyrroline-5-carboxylate + Hydroquinone (R01253, EC 1.5.5.2). Catalysed by proline dehydrogenase: I5818_22960.

## Thiamine salvage pathway, HMP/HET => TMP (module M00899, complete in this genome)
1. 5-(2-Hydroxyethyl)-4-methylthiazole <=> 4-Methyl-5-(2-phosphooxyethyl)thiazole. ATP + 5-(2-Hydroxyethyl)-4-methylthiazole <=> ADP + 4-Methyl-5-(2-phosphooxyethyl)thiazole (R04448, EC 2.7.1.50). Catalysed by hydroxyethylthiazole kinase: thiM (I5818_13530).
2. New starting compound: 4-Amino-5-hydroxymethyl-2-methylpyrimidine <=> 4-Amino-2-methyl-5-(phosphooxymethyl)pyrimidine. ATP + 4-Amino-5-hydroxymethyl-2-methylpyrimidine <=> ADP + 4-Amino-2-methyl-5-(phosphooxymethyl)pyrimidine (R03471, EC 2.7.1.49). Catalysed by hydroxymethylpyrimidine/phosphomethylpyrimidine kinase: thiD (I5818_13535).
3. 4-Amino-2-methyl-5-(phosphooxymethyl)pyrimidine <=> 4-Amino-5-hydroxymethyl-2-methylpyrimidine diphosphate. ATP + 4-Amino-2-methyl-5-(phosphooxymethyl)pyrimidine <=> ADP + 4-Amino-5-hydroxymethyl-2-methylpyrimidine diphosphate (R04509, EC 2.7.4.7). Catalysed by hydroxymethylpyrimidine/phosphomethylpyrimidine kinase: thiD.
4. 4-Amino-5-hydroxymethyl-2-methylpyrimidine diphosphate + 4-Methyl-5-(2-phosphooxyethyl)thiazole <=> Thiamin monophosphate. 4-Amino-5-hydroxymethyl-2-methylpyrimidine diphosphate + 4-Methyl-5-(2-phosphooxyethyl)thiazole <=> Diphosphate + Thiamin monophosphate (R03223, EC 2.5.1.3). Catalysed by thiamine-phosphate pyrophosphorylase: thiE (I5818_13525).

## C10-C20 isoprenoid biosynthesis, bacteria (module M00364, complete in this genome)
1. Dimethylallyl diphosphate + Isopentenyl diphosphate <=> Geranyl diphosphate. Dimethylallyl diphosphate + Isopentenyl diphosphate <=> Diphosphate + Geranyl diphosphate (R01658, EC 2.5.1.1). Catalysed by geranylgeranyl diphosphate synthase, type II: I5818_09680.
2. Geranyl diphosphate + Isopentenyl diphosphate <=> trans,trans-Farnesyl diphosphate. Geranyl diphosphate + Isopentenyl diphosphate <=> Diphosphate + trans,trans-Farnesyl diphosphate (R02003, EC 2.5.1.10). Catalysed by geranylgeranyl diphosphate synthase, type II: I5818_09680.
3. trans,trans-Farnesyl diphosphate + Isopentenyl diphosphate <=> Geranylgeranyl diphosphate. trans,trans-Farnesyl diphosphate + Isopentenyl diphosphate <=> Diphosphate + Geranylgeranyl diphosphate (R02061, EC 2.5.1.29). Catalysed by geranylgeranyl diphosphate synthase, type II: I5818_09680.

## UDP-Glc biosynthesis, Glc => UDP-Glc (module M00549, complete in this genome)
1. alpha-D-Glucose <=> alpha-D-Glucose 6-phosphate. Reaction R01786 (I5818_04635, I5818_05195, I5818_09460), as in step 1 of module M00001.
2. alpha-D-Glucose 6-phosphate <=> D-Glucose 1-phosphate. D-Glucose 1-phosphate <=> alpha-D-Glucose 6-phosphate (R00959, EC 5.4.2.2). Catalysed by phosphoglucomutase: I5818_04910.
3. D-Glucose 1-phosphate <=> UDP-glucose. UTP + D-Glucose 1-phosphate <=> Diphosphate + UDP-glucose (R00289, EC 2.7.7.9). Catalysed by UTP--glucose-1-phosphate uridylyltransferase: galU (I5818_11430), galU (I5818_12920).

## Phosphatidylethanolamine (PE) biosynthesis, PA => PS => PE (module M00093, complete in this genome)
1. Phosphatidate <=> CDP-diacylglycerol. CTP + Phosphatidate <=> Diphosphate + CDP-diacylglycerol (R01799, EC 2.7.7.41). Catalysed by phosphatidate cytidylyltransferase: I5818_15640.
2. CDP-diacylglycerol <=> Phosphatidylserine. CDP-diacylglycerol + L-Serine <=> CMP + Phosphatidylserine (R01800, EC 2.7.8.8). Catalysed by CDP-diacylglycerol---serine O-phosphatidyltransferase: pssA (I5818_09055).
3. Phosphatidylserine <=> Phosphatidylethanolamine. Phosphatidylserine <=> Phosphatidylethanolamine + CO2 (R02055, EC 4.1.1.65). Catalysed by phosphatidylserine decarboxylase: I5818_09060.

## Arginine biosynthesis, ornithine => arginine (module M00844, complete in this genome)
1. Carbamoyl phosphate + L-Ornithine <=> L-Citrulline. Carbamoyl phosphate + L-Ornithine <=> Orthophosphate + L-Citrulline (R01398, EC 2.1.3.3). Catalysed by ornithine carbamoyltransferase: argF (I5818_14970).
2. L-Citrulline + L-Aspartate <=> N-(L-Arginino)succinate. ATP + L-Citrulline + L-Aspartate <=> AMP + Diphosphate + N-(L-Arginino)succinate (R01954, EC 6.3.4.5). Catalysed by argininosuccinate synthase: I5818_14965.
3. N-(L-Arginino)succinate <=> L-Arginine + Fumarate. N-(L-Arginino)succinate <=> Fumarate + L-Arginine (R01086, EC 4.3.2.1). Catalysed by argininosuccinate lyase: argH (I5818_05220), argH (I5818_14960).

## Lipoic acid biosynthesis, animals and bacteria, octanoyl-ACP => dihydrolipoyl-H => dihydrolipoyl-E2 (module M00883, complete in this genome)
1. Octanoyl-[acp] <=> [Glycine cleavage system H]-N6-octanoyl-L-lysine. Octanoyl-[acp] + Glycine cleavage system H <=> [Glycine cleavage system H]-N6-octanoyl-L-lysine + Acyl-carrier protein (R12428, EC 2.3.1.181). Catalysed by lipoyl(octanoyl) transferase: I5818_21095.
2. [Glycine cleavage system H]-N6-octanoyl-L-lysine <=> Dihydrolipoylprotein. [Glycine cleavage system H]-N6-octanoyl-L-lysine + [Fe-S] cluster scaffold protein carrying a [4Fe-4S]2+ cluster + 2 S-Adenosyl-L-methionine + 2 Reduced [2Fe-2S] ferredoxin + 8 H+ <=> Dihydrolipoylprotein + [Fe-S] cluster scaffold protein + 2 Hydrogen sulfide + 4 Fe2+ + 2 L-Methionine + 2 5'-Deoxyadenosine + 2 Oxidized [2Fe-2S] ferredoxin (R12424, EC 2.8.1.8). Catalysed by lipoyl synthase: lipA (I5818_21090).
3. Dihydrolipoylprotein <=> Enzyme N6-(dihydrolipoyl)lysine. Dihydrolipoylprotein + Lipoyl-carrier protein E2 <=> Glycine cleavage system H + Enzyme N6-(dihydrolipoyl)lysine (R12432, EC 2.3.1.204). Catalysed by lipoyl-[GcvH]:protein N-lipoyltransferase: I5818_24740.

## Cysteine biosynthesis, serine => cysteine (module M00021, complete in this genome)
1. L-Serine <=> O-Acetyl-L-serine. L-Serine + Acetyl-CoA <=> O-Acetyl-L-serine + CoA (R00586, EC 2.3.1.30). Catalysed by serine O-acetyltransferase: cysE (I5818_00565).
2. O-Acetyl-L-serine + Hydrogen sulfide <=> L-Cysteine. O-Acetyl-L-serine + Hydrogen sulfide <=> L-Cysteine + Acetate (R00897, EC 2.5.1.47). Catalysed by cysteine synthase: cysK (I5818_00410), cysK (I5818_13005).

## Phosphate acetyltransferase-acetate kinase pathway, acetyl-CoA => acetate (module M00579, complete in this genome)
1. Acetyl-CoA <=> Acetyl phosphate. Acetyl-CoA + Orthophosphate <=> CoA + Acetyl phosphate (R00230, EC 2.3.1.8). Catalysed by phosphate acetyltransferase: pta (I5818_24745).
2. Acetyl phosphate <=> Acetate. ATP + Acetate <=> ADP + Acetyl phosphate (R00315, EC 2.7.2.1). Catalysed by acetate kinase: I5818_08155.

## Catechol meta-cleavage, catechol => acetyl-CoA / 4-methylcatechol => propanoyl-CoA (module M00569, partly present)
1. Catechol <=> 2-Hydroxymuconate semialdehyde. Catechol + Oxygen <=> 2-Hydroxymuconate semialdehyde (R00816, EC 1.13.11.2). Catalysed by catechol 2,3-dioxygenase: hpaD (I5818_18880); catechol 2,3-dioxygenase: I5818_03180.
2. 2-Hydroxymuconate semialdehyde <=> 2-Hydroxymuconate. 2-Hydroxymuconate semialdehyde + NAD+ + H2O <=> 2-Hydroxymuconate + NADH + H+ (R02762, EC 1.2.1.85). Catalysed by aminomuconate-semialdehyde/2-hydroxymuconate-6-semialdehyde dehydrogenase: I5818_04785.
3. 2-Hydroxymuconate <=> gamma-Oxalocrotonate (R03966, EC 5.3.2.6). Catalysed by 4-oxalocrotonate tautomerase: I5818_04745, I5818_24710.
4. gamma-Oxalocrotonate <=> 2-Hydroxy-2,4-pentadienoate. gamma-Oxalocrotonate <=> 2-Hydroxy-2,4-pentadienoate + CO2 (R02602, EC 4.1.1.77). Catalysed by 2-oxo-3-hexenedioate decarboxylase: I5818_04805.
5. 2-Hydroxy-2,4-pentadienoate <=> 4-Hydroxy-2-oxopentanoate. 2-Hydroxy-2,4-pentadienoate + H2O <=> 4-Hydroxy-2-oxopentanoate (R02601, EC 4.2.1.80). Catalysed by 2-keto-4-pentenoate hydratase: I5818_04790.
6. 4-Hydroxy-2-oxopentanoate <=> Pyruvate + Acetaldehyde. Acetaldehyde + Pyruvate <=> 4-Hydroxy-2-oxopentanoate (R00750, EC 4.1.3.39). Catalysed by 4-hydroxy 2-oxovalerate aldolase: dmpG (I5818_04800).
7. Acetaldehyde <=> Acetyl-CoA. Reaction R00228. No gene is listed for this step.
8. New starting compound: 4-Methylcatechol <=> 2-Hydroxy-5-methyl-cis,cis-muconic semialdehyde. 4-Methylcatechol + Oxygen <=> 2-Hydroxy-5-methyl-cis,cis-muconic semialdehyde (R05295, EC 1.13.11.2). Catalysed by catechol 2,3-dioxygenase: hpaD; catechol 2,3-dioxygenase: I5818_03180.
9. 2-Hydroxy-5-methyl-cis,cis-muconic semialdehyde <=> 2-Hydroxy-5-methyl-cis,cis-muconate. 2-Hydroxy-5-methyl-cis,cis-muconic semialdehyde + NAD+ + H2O <=> 2-Hydroxy-5-methyl-cis,cis-muconate + NADH + H+ (R05353, EC 1.2.1.85). Catalysed by aminomuconate-semialdehyde/2-hydroxymuconate-6-semialdehyde dehydrogenase: I5818_04785.
10. 2-Hydroxy-5-methyl-cis,cis-muconate <=> 2-Oxo-5-methyl-cis-muconate (R05389, EC 5.3.2.6). Catalysed by 4-oxalocrotonate tautomerase: I5818_04745, I5818_24710.
